Drug metabolism - other enzymes in Veillonella seminalis (metagenomic species pangenome msp_0923)
Subsystem of Gut microbiome atlas model msp_0923, a genome-scale metabolic model of Veillonella seminalis (metagenomic species pangenome msp_0923). It holds 9 reactions.
The model file names no subsystems; reactions are grouped by the subsystem or pathway that their identifiers have in BiGG, VMH, KEGG or MetaCyc, so a group may be only a fragment of its pathway.

reaction | equation | compartment | EC | gene rule | PMID
rxn11749: 5'-deoxy-5-fluorocytidine aminohydrolase | NH3 + Doxifluridine => H2O + H+ + 5'-Deoxy-5-fluorocytidine | cytosol | 3.5.4.5 | - | -
rxn11759: 5-fluorouridine monophosphate:diphosphate | PRPP + 5-FU => PPi + 5-Fluorouridine monophosphate | cytosol | 2.4.2.10 | - | -
rxn11760: ATP:5-fluorouridine 5'-phosphotransferase | ATP + 5-Fluorouridine <=> ADP + 5-Fluorouridine monophosphate | cytosol | 2.7.1.48 | - | -
rxn11765: 6-thioinosine 5'-monophosphate:diphosphate | PRPP + Mercaptopurine <=> PPi + 6-Thioinosine 5'-monophosphate | cytosol | 2.4.2.8 | - | -
rxn11768: 6-thioinosine 5'-monophosphate:NAD+ oxidoreductase | H2O + NAD + 6-Thioinosine 5'-monophosphate <=> NADH + H+ + 6-Thioxanthine 5'-monophosphate | cytosol | 1.1.1.205 | - | -
rxn11766: 6-methylthiopurine 5'-monophosphate ribonucleotide:diphosphate | PRPP + 6-Methylmercaptopurine => PPi + 6-Methylthioinosine-5'-monophosphate | cytosol | 2.4.2.8 | - | -
rxn11773: 6-thioguanosine monophosphate:diphosphate | PRPP + Thioguanine <=> PPi + 6-Thioguanosine monophosphate | cytosol | 2.4.2.8 | - | -
rxn11772: 6-thioxanthine 5'-monophosphate:L-glutamine amido-ligase | PPi + AMP + L-Glutamate + H+ + 6-Thioguanosine monophosphate => H2O + ATP + L-Glutamine + 6-Thioxanthine 5'-monophosphate | cytosol | 6.3.5.2 | - | -
rxn11788: SN38 glucuronide glucuronosohydrolase | H2O + SN-38G => Glucuronate + SN-38 | cytosol | 3.2.1.31 | - | -